One subsystem of Oxford Tomato Core Model (taritkonuntakiet/dphil-fba-models), a genome-scale metabolic model of an organism or community that the file does not name: 6 reactions.

reaction | equation | compartment | EC | gene rule | PMID
GLU6PDEHYDROG-RXN:Glucose-6-phosphate 1-dehydrogenase | GLC-6-P + NADP → H+ + NADPH + D-6-P-GLUCONO-DELTA-LACTONE | plastid | 1.1.1.49 | - | -
6PGLUCONOLACT-RXN:NIL | H2O + D-6-P-GLUCONO-DELTA-LACTONE → H+ + CPD-2961 | plastid | 3.1.1.31 | - | -
6PGLUCONDEHYDROG-RXN:Phosphogluconate dehydrogenase (decarboxylating) | NADP + CPD-2961 → RIBULOSE-5P + NADPH + CARBON-DIOXIDE | plastid | 1.1.1.44 | - | -
GLU6PDEHYDROG-RXN:Glucose-6-phosphate 1-dehydrogenase | NADP + GLC-6-P → H+ + D-6-P-GLUCONO-DELTA-LACTONE + NADPH | cytoplasm | 1.1.1.49 | - | -
6PGLUCONOLACT-RXN:NIL | D-6-P-GLUCONO-DELTA-LACTONE + H2O → H+ + CPD-2961 | cytoplasm | 3.1.1.31 | - | -
6PGLUCONDEHYDROG-RXN:Phosphogluconate dehydrogenase (decarboxylating) | CPD-2961 + NADP → RIBULOSE-5P + CARBON-DIOXIDE + NADPH | cytoplasm | 1.1.1.44 | - | -

Subsystem: pentosephosphatepathway(oxidativebranch)